Methane metabolism - Francisella philomiragia GA01-2801
KEGG pathway fpj00680
Organism: Francisella philomiragia GA01-2801 (Prokaryotes > Bacteria > other Gammaproteobacteria > Francisella)
The steps and any description are KEGG's general ones. This genome's genes are matched to them by orthology.
Class: Metabolism > Energy metabolism

Methane is metabolized principally by methanotrophs and methanogens in the global carbon cycle. Methanotrophs consume methane as the only source of carbon, while methanogens produce methane as a metabolic byproduct. Methylotrophs, which are microorganisms that can obtain energy for growth by oxidizing one-carbon compounds, such as methanol and methane, are situated between methanotrophs and methanogens. Methanogens can obtain energy for growth by converting a limited number of substrates to methane under anaerobic conditions. Three types of methanogenic pathways are known: CO2 to methane, methanol to methane, and acetate to methane. Methanogens use 2-mercaptoethanesulfonate (CoM; coenzyme M) as the terminal methyl carrier in methanogenesis and have four enzymes for CoM biosynthesis. Coenzyme B-Coenzyme M heterodisulfide reductase (Hdr), requiring for the final reaction steps of methanogenic pathway, is divided into two types: cytoplasmic HdrABC in most methanogens and membrane-bound HdrED in Methanosarcina species. In methanotrophs and methyltrophs methane is oxidized to form formaldehyde, which is at the diverging point for further oxidation to CO2 for energy source and assimilation for biosynthesis. There are three pathways that convert formaldehyde to C2 or C3 compounds: serine pathway, ribulose monophosphate pathway, and xylulose monophosphate pathway. The first two pathways are found in prokaryotes and the third is found in yeast. As a special case of methylotrophs, various amines can be used as carbon sources in trimethylamine metabolism.

Serine biosynthesis, glycerate-3P => serine (module M00020, complete in this genome):
1) 3-Phospho-D-glycerate => 3-Phosphonooxypyruvate. 3-Phospho-D-glycerate + NAD+ <=> 3-Phosphonooxypyruvate + NADH + H+ (R01513, EC 1.1.1.95). Catalysed by D-3-phosphoglycerate dehydrogenase / 2-oxoglutarate reductase: LA02_1110.
2) 3-Phosphonooxypyruvate => O-Phospho-L-serine. O-Phospho-L-serine + 2-Oxoglutarate <=> 3-Phosphonooxypyruvate + L-Glutamate (R04173, EC 2.6.1.52). Catalysed by phosphoserine aminotransferase: LA02_1572.
3) O-Phospho-L-serine => L-Serine. O-Phospho-L-serine + H2O <=> L-Serine + Orthophosphate (R00582, EC 3.1.3.3). Catalysed by phosphoserine phosphatase: LA02_1757.

Further reactions:
Glycine => L-Serine. 5,10-Methylenetetrahydrofolate + Glycine + H2O <=> Tetrahydrofolate + L-Serine (R00945, EC 2.1.2.1). Catalysed by glycine hydroxymethyltransferase: LA02_1103.
2-Phospho-D-glycerate <=> Phosphoenolpyruvate. 2-Phospho-D-glycerate <=> Phosphoenolpyruvate + H2O (R00658, EC 4.2.1.11). Catalysed by enolase 1/2/3: eno (LA02_1301), eno (LA02_1830).
Phosphoenolpyruvate => Oxaloacetate. Orthophosphate + Oxaloacetate <=> H2O + Phosphoenolpyruvate + CO2 (R00345, EC 4.1.1.31). Catalysed by phosphoenolpyruvate carboxylase: LA02_228.
Oxaloacetate => (S)-Malate. (S)-Malate + NAD+ <=> Oxaloacetate + NADH + H+ (R00342, EC 1.1.1.37). Catalysed by malate dehydrogenase: mdh (LA02_1316).
Acetate <=> Acetyl phosphate. ATP + Acetate <=> ADP + Acetyl phosphate (R00315, EC 2.7.2.1). Catalysed by acetate kinase: ackA (LA02_576).
Acetyl phosphate <=> Acetyl-CoA. Acetyl-CoA + Orthophosphate <=> CoA + Acetyl phosphate (R00230, EC 2.3.1.8). Catalysed by phosphate acetyltransferase: pta (LA02_577).
Acetate <=> Acetyl-CoA. ATP + Acetate + CoA <=> AMP + Diphosphate + Acetyl-CoA (R00235, EC 6.2.1.1). Catalysed by acetyl-CoA synthetase: acs (LA02_1612).
(2R)-3-Sulfolactate => 3-Sulfopyruvate. (2R)-3-Sulfolactate + NAD+ <=> 3-Sulfopyruvate + NADH + H+ (R07136, EC 1.1.1.37). Catalysed by malate dehydrogenase: mdh.
Glycerone phosphate <=> D-Fructose 1,6-bisphosphate. D-Fructose 1,6-bisphosphate <=> Glycerone phosphate + D-Glyceraldehyde 3-phosphate (R01068, EC 4.1.2.13). Catalysed by fructose-bisphosphate aldolase, class II: fba (LA02_1030).
L-Serine => 5,10-Methylenetetrahydromethanopterin. L-Serine + 5,6,7,8-Tetrahydromethanopterin <=> 5,10-Methylenetetrahydromethanopterin + Glycine + H2O (R09099, EC 2.1.2.1). Catalysed by glycine hydroxymethyltransferase: LA02_1103.
2-Phospho-D-glycerate <=> 3-Phospho-D-glycerate (R01518, EC 5.4.2.12). Catalysed by 2,3-bisphosphoglycerate-independent phosphoglycerate mutase: gpmI (LA02_1793).
S-(Hydroxymethyl)glutathione => S-Formylglutathione. S-(Hydroxymethyl)glutathione + NAD+ <=> S-Formylglutathione + NADH + H+ (R06983, EC 1.1.1.284). Catalysed by S-(hydroxymethyl)glutathione dehydrogenase / alcohol dehydrogenase: LA02_33.

Modules complete in this genome:
Serine biosynthesis, glycerate-3P => serine (M00020)
